Galactose metabolism in Aeromonas hydrophila 116
Subsystem of AGORA2 Aeromonas hydrophila 116, a genome-scale metabolic model of Aeromonas hydrophila 116, version 2.01. It holds 6 reactions and 7 genes.

1. UTP-Glucose-1-Phosphate Uridylyltransferase (GALU), EC 2.7.7.9
   D-Glucose 1-phosphate + H+ + UTP <-> Diphosphate + UDPglucose  (cytosol)
   Genes: F877_RS0101080
   MetaNetX MNXR69105

2. UDPglucose 4-Epimerase (UDPG4E), EC 5.1.3.2
   UDPglucose <-> UDP-D-galactose(2-)  (cytosol)
   Genes: F877_RS0101905 or F877_RS0107230
   KEGG R00291; MetaNetX MNXR105057

3. Galactose-1-Phosphate Uridylyltransferase (GALT), EC 2.7.7.10, 2.7.7.64
   D-galactopyranose 1-phosphate + H+ + UTP <-> Diphosphate + UDP-D-galactose(2-)  (cytosol)
   Genes: F877_RS0107235
   Rhea 14212; KEGG R00502; MetaNetX MNXR100014

4. b-galactosidase (LACZ), EC 3.2.1.23
   H2O + Lactose -> D-Galactose + D-glucose  (cytosol)
   Genes: F877_RS0107220
   MetaNetX MNXR93705

5. Galactokinase (GALK), EC 2.7.1.6
   ATP + D-Galactose -> ADP + D-galactopyranose 1-phosphate + H+  (cytosol)
   Genes: F877_RS0107240
   MetaNetX MNXR32659

6. Tagatose-bisphosphate aldolase (TGBPA), EC 4.1.2.40
   D-Tagatose 1,6-biphosphate <-> Dihydroxyacetone phosphate + Glyceraldehyde 3-phosphate  (cytosol)
   Genes: F877_RS0106630
   MetaNetX MNXR51075

Genes: F877_RS0107240, F877_RS0107235, F877_RS0101080, F877_RS0107220, F877_RS0106630, F877_RS0101905, F877_RS0107230